One subsystem of Leuconostoc_mesenteroides_subsp_cremoris_ATCC_19254 (opencobra/cobratoolbox), a genome-scale metabolic model of Leuconostoc mesenteroides: 16 reactions and 15 genes.

1. N-acetylornithine carbamoyltransferase
   Carbamoyl phosphate + N(2)-acetyl-L-ornithine => phosphate + N-Acetyl-L-citrulline  (cytosol)
   Genes: 586220.3.peg.277

2. acetylornithine transaminase, EC 2.6.1.11
   2-Oxoglutarate + N(2)-acetyl-L-ornithine <=> L-glutamate(1-) + 2-acetamido-5-oxopentanoate  (cytosol)
   Genes: 586220.3.peg.1134

3. glutamate 5-kinase, EC 2.7.2.11
   ATP + L-glutamate(1-) => ADP + L-Glutamate 5-phosphate  (cytosol)
   Genes: 586220.3.peg.1442

4. Glutamate-5-semialdehyde dehydrogenase, reversible
   H+ + NADPH + L-Glutamate 5-phosphate <=> NADP+ + phosphate + L-Glutamate 5-semialdehyde  (cytosol)
   Genes: 586220.3.peg.1441

5. ornithine transacetylase, EC 2.3.1.35
   L-glutamate(1-) + N(2)-acetyl-L-ornithine <=> N-acetyl-L-glutamate(2-) + Ornithine  (cytosol)
   Genes: (586220.3.peg.1137 and 586220.3.peg.1138) or 586220.3.peg.787

6. acetylglutamate kinase, EC 2.7.2.8
   ATP + N-acetyl-L-glutamate(2-) => N-acetyl-L-gamma-glutamyl phosphate(3-) + ADP  (cytosol)
   Genes: 586220.3.peg.1135 and 586220.3.peg.1136

7. amidase, EC 3.5.1.4
   H2O + 4-Guanidinobutanamide => Ammonium + 4-Guanidinobutanoate  (cytosol)
   Genes: 586220.3.peg.1574

8. amidase, EC 3.5.1.11, 3.5.1.4
   H2O + 2-Phenylacetamide => Ammonium + phenylacetate  (cytosol)
   Genes: 586220.3.peg.1574

9. amidase, EC 3.5.1.4
   H2O + Acetamide => acetate + Ammonium  (cytosol)
   Genes: 586220.3.peg.1574

10. amidase, EC 3.5.1.4
   H2O + Acrylamide => Ammonium + acrylate  (cytosol)
   Genes: 586220.3.peg.1574

11. L-erythro-4-Hydroxyglutamate:2-oxoglutarate aminotransferase, EC 2.6.1.23
   2-Oxoglutarate + erythro-4-hydroxy-L-glutamate(1-) => L-glutamate(1-) + 4-hydroxy-2-oxoglutarate(2-)  (cytosol)
   Genes: 586220.3.peg.221 and 586220.3.peg.226

12. methylthioadenosine nucleosidase, EC 3.2.2.16, 3.2.2.9
   H2O + 5-Methylthioadenosine => Adenine + 5-Methylthio-D-ribose  (cytosol)
   Genes: 586220.3.peg.991

13. L-ProlineNADP+ 5-oxidoreductase, irreversible
   NADP+ + L-proline => 2 H+ + NADPH + 1-Pyrroline-5-carboxylate  (cytosol)

14. L-ProlineNAD+ 5-oxidoreductase, EC 1.5.1.2, 1.5.99.8
   NAD+ + L-proline => 2 H+ + NADH + 1-Pyrroline-5-carboxylate  (cytosol)
   Genes: 586220.3.peg.1213

15. Spermidine acetyltransferase, EC 2.3.1.57
   Acetyl-CoA + Spermidine => H+ + CoA + N(1)-acetylspermidinium(2+)  (cytosol)
   Genes: 586220.3.peg.639

16. Spermidine acetyltransferase (N8), EC 2.3.1.57, 2.6.1.29
   Acetyl-CoA + Spermidine => H+ + CoA + N(8)-acetylspermidinium(2+)  (cytosol)
   Genes: 586220.3.peg.639

Subsystem: Arginine and Proline Metabolism